ecModel_batch (SysBioChalmers/EnzymeConstrained_humanModels): Chondroitin sulfate degradation
Organism: Homo sapiens
104 reactions and 13 genes.

1. HMR_7501
   chondroitin sulfate A (GalNAc4S-GlcA) proteoglycan + H2O → L-serine + chondroitin sulfate A (GalNAc4S-GlcA), free chain  (lysosome)

2. (No1) (HMR_7502No1)
   chondroitin sulfate A (GalNAc4S-GlcA), free chain [lysosome] + H2O [lysosome] + 3.0799e-06 prot_P15848 [extracellular] → chondroitin sulfate A (GalNAc4S-GlcA), degradation product 1 [lysosome] + H+ [lysosome] + sulfate [lysosome]
   Genes: ARSB

3. (arm) (arm_HMR_7504)
   chondroitin sulfate A (GalNAc4S-GlcA), degradation product 1 + H2O → pmet_HMR_7504  (lysosome)
   Genes: HEXB or HEXD or HEXA

4. (No1) (HMR_7504No1)
   2.0032e-07 prot_P07686 [extracellular] + pmet_HMR_7504 [lysosome] → chondroitin sulfate A (GalNAc4S-GlcA), degradation product 2 [lysosome] + N-acetylgalactosamine [lysosome]
   Genes: HEXB

5. (No1) (HMR_7505No1)
   chondroitin sulfate A (GalNAc4S-GlcA), degradation product 2 [lysosome] + H2O [lysosome] + 1.0064e-06 prot_P08236 [extracellular] → chondroitin sulfate A (GalNAc4S-GlcA), degradation product 3 [lysosome] + glucuronate [lysosome]
   Genes: GUSB

6. (No1) (HMR_7506No1)
   chondroitin sulfate A (GalNAc4S-GlcA), degradation product 3 [lysosome] + H2O [lysosome] + 3.0799e-06 prot_P15848 [extracellular] → chondroitin sulfate A (GalNAc4S-GlcA), degradation product 4 [lysosome] + H+ [lysosome] + sulfate [lysosome]
   Genes: ARSB

7. (arm) (arm_HMR_7507)
   chondroitin sulfate A (GalNAc4S-GlcA), degradation product 4 + H2O → pmet_HMR_7507  (lysosome)
   Genes: HEXB or HYAL2 or HEXD or HYAL3 or HEXA

8. (No1) (HMR_7507No1)
   2.0032e-07 prot_P07686 [extracellular] + pmet_HMR_7507 [lysosome] → chondroitin sulfate A (GalNAc4S-GlcA), degradation product 5 [lysosome] + N-acetylgalactosamine [lysosome]
   Genes: HEXB

9. (No2) (HMR_7507No2)
   2.0966e-06 prot_Q12891 [extracellular] + pmet_HMR_7507 [lysosome] → chondroitin sulfate A (GalNAc4S-GlcA), degradation product 5 [lysosome] + N-acetylgalactosamine [lysosome]
   Genes: HYAL2

10. (No3) (HMR_7507No3)
   2.0032e-07 prot_Q8WVB3 [extracellular] + pmet_HMR_7507 [lysosome] → chondroitin sulfate A (GalNAc4S-GlcA), degradation product 5 [lysosome] + N-acetylgalactosamine [lysosome]
   Genes: HEXD

11. (No4) (HMR_7507No4)
   2.0966e-06 prot_O43820 [extracellular] + pmet_HMR_7507 [lysosome] → chondroitin sulfate A (GalNAc4S-GlcA), degradation product 5 [lysosome] + N-acetylgalactosamine [lysosome]
   Genes: HYAL3

12. (No5) (HMR_7507No5)
   2.0032e-07 prot_P06865 [extracellular] + pmet_HMR_7507 [lysosome] → chondroitin sulfate A (GalNAc4S-GlcA), degradation product 5 [lysosome] + N-acetylgalactosamine [lysosome]
   Genes: HEXA

13. (No2) (HMR_7504No2)
   2.0032e-07 prot_Q8WVB3 [extracellular] + pmet_HMR_7504 [lysosome] → chondroitin sulfate A (GalNAc4S-GlcA), degradation product 2 [lysosome] + N-acetylgalactosamine [lysosome]
   Genes: HEXD

14. (No3) (HMR_7504No3)
   2.0032e-07 prot_P06865 [extracellular] + pmet_HMR_7504 [lysosome] → chondroitin sulfate A (GalNAc4S-GlcA), degradation product 2 [lysosome] + N-acetylgalactosamine [lysosome]
   Genes: HEXA

15. (arm) (arm_HMR_7503)
   chondroitin sulfate A (GalNAc4S-GlcA), free chain + 2 H2O → pmet_HMR_7503  (lysosome)
   Genes: HEXB or HYAL2 or HEXD or HYAL3 or HEXA

16. (No1) (HMR_7503No1)
   2.0032e-07 prot_P07686 [extracellular] + pmet_HMR_7503 [lysosome] → chondroitin sulfate A (GalNAc4S-GlcA), degradation product 2 [lysosome] + H+ [lysosome] + N-acetylgalactosamine [lysosome] + sulfate [lysosome]
   Genes: HEXB

17. (No2) (HMR_7503No2)
   pmet_HMR_7503 [lysosome] + 2.0966e-06 prot_Q12891 [extracellular] → chondroitin sulfate A (GalNAc4S-GlcA), degradation product 2 [lysosome] + H+ [lysosome] + N-acetylgalactosamine [lysosome] + sulfate [lysosome]
   Genes: HYAL2

18. (No3) (HMR_7503No3)
   2.0032e-07 prot_Q8WVB3 [extracellular] + pmet_HMR_7503 [lysosome] → chondroitin sulfate A (GalNAc4S-GlcA), degradation product 2 [lysosome] + H+ [lysosome] + N-acetylgalactosamine [lysosome] + sulfate [lysosome]
   Genes: HEXD

19. (No4) (HMR_7503No4)
   pmet_HMR_7503 [lysosome] + 2.0966e-06 prot_O43820 [extracellular] → chondroitin sulfate A (GalNAc4S-GlcA), degradation product 2 [lysosome] + H+ [lysosome] + N-acetylgalactosamine [lysosome] + sulfate [lysosome]
   Genes: HYAL3

20. (No5) (HMR_7503No5)
   2.0032e-07 prot_P06865 [extracellular] + pmet_HMR_7503 [lysosome] → chondroitin sulfate A (GalNAc4S-GlcA), degradation product 2 [lysosome] + H+ [lysosome] + N-acetylgalactosamine [lysosome] + sulfate [lysosome]
   Genes: HEXA

21. HMR_7513
   chondroitin sulfate B - dermatan sulfate (IdoA2S-GalNAc4S) proteoglycan + H2O → L-serine + chondroitin sulfate B - dermatan sulfate (IdoA2S-GalNAc4S), free chain  (lysosome)

22. (No1) (HMR_7514No1)
   chondroitin sulfate B - dermatan sulfate (IdoA2S-GalNAc4S), free chain [lysosome] + H2O [lysosome] + 3.0799e-06 prot_P15848 [extracellular] → chondroitin sulfate B - dermatan sulfate (IdoA2S-GalNAc4S), degradation product 1 [lysosome] + H+ [lysosome] + sulfate [lysosome]
   Genes: ARSB

23. (arm) (arm_HMR_7516)
   chondroitin sulfate B - dermatan sulfate (IdoA2S-GalNAc4S), degradation product 1 + H2O → pmet_HMR_7516  (lysosome)
   Genes: HEXB or HEXD or HEXA

24. (No1) (HMR_7516No1)
   2.0032e-07 prot_P07686 [extracellular] + pmet_HMR_7516 [lysosome] → chondroitin sulfate B - dermatan sulfate (IdoA2S-GalNAc4S), degradation product 2 [lysosome] + N-acetylgalactosamine [lysosome]
   Genes: HEXB

25. (No1) (HMR_7517No1)
   chondroitin sulfate B - dermatan sulfate (IdoA2S-GalNAc4S), degradation product 2 [lysosome] + H2O [lysosome] + 1.2569e-06 prot_P22304 [extracellular] → chondroitin sulfate B - dermatan sulfate (IdoA2S-GalNAc4S), degradation product 3 [lysosome] + H+ [lysosome] + sulfate [lysosome]
   Genes: IDS

26. (No1) (HMR_7518No1)
   chondroitin sulfate B - dermatan sulfate (IdoA2S-GalNAc4S), degradation product 3 [lysosome] + H2O [lysosome] + 0.00033467 prot_P35475 [extracellular] → chondroitin sulfate A (GalNAc4S-GlcA), degradation product 3 [lysosome] + L-iduronic acid [lysosome]
   Genes: IDUA

27. (No2) (HMR_7516No2)
   2.0032e-07 prot_Q8WVB3 [extracellular] + pmet_HMR_7516 [lysosome] → chondroitin sulfate B - dermatan sulfate (IdoA2S-GalNAc4S), degradation product 2 [lysosome] + N-acetylgalactosamine [lysosome]
   Genes: HEXD

28. (No3) (HMR_7516No3)
   2.0032e-07 prot_P06865 [extracellular] + pmet_HMR_7516 [lysosome] → chondroitin sulfate B - dermatan sulfate (IdoA2S-GalNAc4S), degradation product 2 [lysosome] + N-acetylgalactosamine [lysosome]
   Genes: HEXA

29. (arm) (arm_HMR_7515)
   chondroitin sulfate B - dermatan sulfate (IdoA2S-GalNAc4S), free chain + 2 H2O → pmet_HMR_7515  (lysosome)
   Genes: HEXB or HYAL2 or HEXD or HYAL3 or HEXA

30. (No1) (HMR_7515No1)
   2.0032e-07 prot_P07686 [extracellular] + pmet_HMR_7515 [lysosome] → chondroitin sulfate B - dermatan sulfate (IdoA2S-GalNAc4S), degradation product 2 [lysosome] + H+ [lysosome] + N-acetylgalactosamine [lysosome] + sulfate [lysosome]
   Genes: HEXB

31. (No2) (HMR_7515No2)
   2.0966e-06 prot_Q12891 [extracellular] + pmet_HMR_7515 [lysosome] → chondroitin sulfate B - dermatan sulfate (IdoA2S-GalNAc4S), degradation product 2 [lysosome] + H+ [lysosome] + N-acetylgalactosamine [lysosome] + sulfate [lysosome]
   Genes: HYAL2

32. (No3) (HMR_7515No3)
   2.0032e-07 prot_Q8WVB3 [extracellular] + pmet_HMR_7515 [lysosome] → chondroitin sulfate B - dermatan sulfate (IdoA2S-GalNAc4S), degradation product 2 [lysosome] + H+ [lysosome] + N-acetylgalactosamine [lysosome] + sulfate [lysosome]
   Genes: HEXD

33. (No4) (HMR_7515No4)
   2.0966e-06 prot_O43820 [extracellular] + pmet_HMR_7515 [lysosome] → chondroitin sulfate B - dermatan sulfate (IdoA2S-GalNAc4S), degradation product 2 [lysosome] + H+ [lysosome] + N-acetylgalactosamine [lysosome] + sulfate [lysosome]
   Genes: HYAL3

34. (No5) (HMR_7515No5)
   2.0032e-07 prot_P06865 [extracellular] + pmet_HMR_7515 [lysosome] → chondroitin sulfate B - dermatan sulfate (IdoA2S-GalNAc4S), degradation product 2 [lysosome] + H+ [lysosome] + N-acetylgalactosamine [lysosome] + sulfate [lysosome]
   Genes: HEXA

35. HMR_7525
   chondroitin sulfate C (GalNAc6S-GlcA) proteoglycan + H2O → L-serine + chondroitin sulfate C (GalNAc6S-GlcA), free chain  (lysosome)

36. (No1) (HMR_7526No1)
   chondroitin sulfate C (GalNAc6S-GlcA), free chain [lysosome] + H2O [lysosome] + 1.5632e-07 prot_P16278 [extracellular] + 1.5632e-07 prot_P10619 [extracellular] + 1.5632e-07 prot_Q99519 [extracellular] + 1.5632e-07 prot_P34059 [extracellular] → chondroitin sulfate C (GalNAc6S-GlcA), degradation product 1 [lysosome] + H+ [lysosome] + sulfate [lysosome]
   Genes: CTSA and GALNS and GLB1 and NEU1

37. (arm) (arm_HMR_7528)
   chondroitin sulfate C (GalNAc6S-GlcA), degradation product 1 + H2O → pmet_HMR_7528  (lysosome)
   Genes: HEXB or HEXD or HEXA

38. (No1) (HMR_7528No1)
   2.0032e-07 prot_P07686 [extracellular] + pmet_HMR_7528 [lysosome] → chondroitin sulfate C (GalNAc6S-GlcA), degradation product 2 [lysosome] + N-acetylgalactosamine [lysosome]
   Genes: HEXB

39. (No1) (HMR_7529No1)
   chondroitin sulfate C (GalNAc6S-GlcA), degradation product 2 [lysosome] + H2O [lysosome] + 1.0064e-06 prot_P08236 [extracellular] → chondroitin sulfate C (GalNAc6S-GlcA), degradation product 3 [lysosome] + glucuronate [lysosome]
   Genes: GUSB

40. (No1) (HMR_7530No1)
   chondroitin sulfate C (GalNAc6S-GlcA), degradation product 3 [lysosome] + H2O [lysosome] + 1.5632e-07 prot_P16278 [extracellular] + 1.5632e-07 prot_P10619 [extracellular] + 1.5632e-07 prot_Q99519 [extracellular] + 1.5632e-07 prot_P34059 [extracellular] → chondroitin sulfate C (GalNAc6S-GlcA), degradation product 4 [lysosome] + H+ [lysosome] + sulfate [lysosome]
   Genes: CTSA and GALNS and GLB1 and NEU1

41. (arm) (arm_HMR_7532)
   chondroitin sulfate C (GalNAc6S-GlcA), degradation product 4 + H2O → pmet_HMR_7532  (lysosome)
   Genes: HEXB or HEXD or HEXA

42. (No1) (HMR_7532No1)
   2.0032e-07 prot_P07686 [extracellular] + pmet_HMR_7532 [lysosome] → chondroitin sulfate C (GalNAc6S-GlcA), degradation product 5 [lysosome] + N-acetylgalactosamine [lysosome]
   Genes: HEXB

43. (No2) (HMR_7532No2)
   2.0032e-07 prot_Q8WVB3 [extracellular] + pmet_HMR_7532 [lysosome] → chondroitin sulfate C (GalNAc6S-GlcA), degradation product 5 [lysosome] + N-acetylgalactosamine [lysosome]
   Genes: HEXD

44. (No3) (HMR_7532No3)
   2.0032e-07 prot_P06865 [extracellular] + pmet_HMR_7532 [lysosome] → chondroitin sulfate C (GalNAc6S-GlcA), degradation product 5 [lysosome] + N-acetylgalactosamine [lysosome]
   Genes: HEXA

45. (arm) (arm_HMR_7531)
   chondroitin sulfate C (GalNAc6S-GlcA), degradation product 3 + 2 H2O → pmet_HMR_7531  (lysosome)
   Genes: HEXB or HEXD or HEXA

46. (No1) (HMR_7531No1)
   2.0032e-07 prot_P07686 [extracellular] + pmet_HMR_7531 [lysosome] → chondroitin sulfate C (GalNAc6S-GlcA), degradation product 5 [lysosome] + H+ [lysosome] + N-acetylgalactosamine [lysosome] + sulfate [lysosome]
   Genes: HEXB

47. (No2) (HMR_7531No2)
   2.0032e-07 prot_Q8WVB3 [extracellular] + pmet_HMR_7531 [lysosome] → chondroitin sulfate C (GalNAc6S-GlcA), degradation product 5 [lysosome] + H+ [lysosome] + N-acetylgalactosamine [lysosome] + sulfate [lysosome]
   Genes: HEXD

48. (No3) (HMR_7531No3)
   2.0032e-07 prot_P06865 [extracellular] + pmet_HMR_7531 [lysosome] → chondroitin sulfate C (GalNAc6S-GlcA), degradation product 5 [lysosome] + H+ [lysosome] + N-acetylgalactosamine [lysosome] + sulfate [lysosome]
   Genes: HEXA

49. (No2) (HMR_7528No2)
   2.0032e-07 prot_Q8WVB3 [extracellular] + pmet_HMR_7528 [lysosome] → chondroitin sulfate C (GalNAc6S-GlcA), degradation product 2 [lysosome] + N-acetylgalactosamine [lysosome]
   Genes: HEXD

50. (No3) (HMR_7528No3)
   2.0032e-07 prot_P06865 [extracellular] + pmet_HMR_7528 [lysosome] → chondroitin sulfate C (GalNAc6S-GlcA), degradation product 2 [lysosome] + N-acetylgalactosamine [lysosome]
   Genes: HEXA

51. (arm) (arm_HMR_7527)
   chondroitin sulfate C (GalNAc6S-GlcA), free chain + 2 H2O → pmet_HMR_7527  (lysosome)
   Genes: HEXB or HEXD or HEXA

52. (No1) (HMR_7527No1)
   2.0032e-07 prot_P07686 [extracellular] + pmet_HMR_7527 [lysosome] → chondroitin sulfate C (GalNAc6S-GlcA), degradation product 2 [lysosome] + H+ [lysosome] + N-acetylgalactosamine [lysosome] + sulfate [lysosome]
   Genes: HEXB

53. (No2) (HMR_7527No2)
   2.0032e-07 prot_Q8WVB3 [extracellular] + pmet_HMR_7527 [lysosome] → chondroitin sulfate C (GalNAc6S-GlcA), degradation product 2 [lysosome] + H+ [lysosome] + N-acetylgalactosamine [lysosome] + sulfate [lysosome]
   Genes: HEXD

54. (No3) (HMR_7527No3)
   2.0032e-07 prot_P06865 [extracellular] + pmet_HMR_7527 [lysosome] → chondroitin sulfate C (GalNAc6S-GlcA), degradation product 2 [lysosome] + H+ [lysosome] + N-acetylgalactosamine [lysosome] + sulfate [lysosome]
   Genes: HEXA

55. HMR_7541
   chondroitin sulfate D (GlcNAc6S-GlcA2S) proteoglycan + H2O → L-serine + chondroitin sulfate D (GlcNAc6S-GlcA2S), free chain  (lysosome)

56. (No1) (HMR_7542No1)
   chondroitin sulfate D (GlcNAc6S-GlcA2S), free chain [lysosome] + H2O [lysosome] + 1.5632e-07 prot_P16278 [extracellular] + 1.5632e-07 prot_P10619 [extracellular] + 1.5632e-07 prot_Q99519 [extracellular] + 1.5632e-07 prot_P34059 [extracellular] → chondroitin sulfate D (GlcNAc6S-GlcA2S), degradation product 1 [lysosome] + H+ [lysosome] + sulfate [lysosome]
   Genes: CTSA and GALNS and GLB1 and NEU1

57. (arm) (arm_HMR_7544)
   chondroitin sulfate D (GlcNAc6S-GlcA2S), degradation product 1 + H2O → pmet_HMR_7544  (lysosome)
   Genes: HEXB or HEXD or HEXA

58. (No1) (HMR_7544No1)
   2.0032e-07 prot_P07686 [extracellular] + pmet_HMR_7544 [lysosome] → chondroitin sulfate D (GlcNAc6S-GlcA2S), degradation product 2 [lysosome] + N-acetylgalactosamine [lysosome]
   Genes: HEXB

59. HMR_7545
   chondroitin sulfate D (GlcNAc6S-GlcA2S), degradation product 2 + H2O → chondroitin sulfate D (GlcNAc6S-GlcA2S), degradation product 3 + H+ + sulfate  (lysosome)

60. (No1) (HMR_7546No1)
   chondroitin sulfate D (GlcNAc6S-GlcA2S), degradation product 3 [lysosome] + H2O [lysosome] + 1.0064e-06 prot_P08236 [extracellular] → chondroitin sulfate D (GlcNAc6S-GlcA2S), degradation product 4 [lysosome] + glucuronate [lysosome]
   Genes: GUSB

61. (No1) (HMR_7547No1)
   chondroitin sulfate D (GlcNAc6S-GlcA2S), degradation product 4 [lysosome] + H2O [lysosome] + 1.5632e-07 prot_P16278 [extracellular] + 1.5632e-07 prot_P10619 [extracellular] + 1.5632e-07 prot_Q99519 [extracellular] + 1.5632e-07 prot_P34059 [extracellular] → chondroitin sulfate D (GlcNAc6S-GlcA2S), degradation product 5 [lysosome] + H+ [lysosome] + sulfate [lysosome]
   Genes: CTSA and GALNS and GLB1 and NEU1

62. (arm) (arm_HMR_7549)
   chondroitin sulfate D (GlcNAc6S-GlcA2S), degradation product 5 + H2O → pmet_HMR_7549  (lysosome)
   Genes: HEXB or HEXD or HEXA

63. (No1) (HMR_7549No1)
   2.0032e-07 prot_P07686 [extracellular] + pmet_HMR_7549 [lysosome] → chondroitin sulfate D (GlcNAc6S-GlcA2S), degradation product 6 [lysosome] + N-acetylgalactosamine [lysosome]
   Genes: HEXB

64. (No2) (HMR_7549No2)
   2.0032e-07 prot_Q8WVB3 [extracellular] + pmet_HMR_7549 [lysosome] → chondroitin sulfate D (GlcNAc6S-GlcA2S), degradation product 6 [lysosome] + N-acetylgalactosamine [lysosome]
   Genes: HEXD

65. (No3) (HMR_7549No3)
   2.0032e-07 prot_P06865 [extracellular] + pmet_HMR_7549 [lysosome] → chondroitin sulfate D (GlcNAc6S-GlcA2S), degradation product 6 [lysosome] + N-acetylgalactosamine [lysosome]
   Genes: HEXA

66. (arm) (arm_HMR_7548)
   chondroitin sulfate D (GlcNAc6S-GlcA2S), degradation product 4 + 2 H2O → pmet_HMR_7548  (lysosome)
   Genes: HEXB or HEXD or HEXA

67. (No1) (HMR_7548No1)
   2.0032e-07 prot_P07686 [extracellular] + pmet_HMR_7548 [lysosome] → chondroitin sulfate D (GlcNAc6S-GlcA2S), degradation product 6 [lysosome] + H+ [lysosome] + N-acetylgalactosamine [lysosome] + sulfate [lysosome]
   Genes: HEXB

68. (No2) (HMR_7548No2)
   2.0032e-07 prot_Q8WVB3 [extracellular] + pmet_HMR_7548 [lysosome] → chondroitin sulfate D (GlcNAc6S-GlcA2S), degradation product 6 [lysosome] + H+ [lysosome] + N-acetylgalactosamine [lysosome] + sulfate [lysosome]
   Genes: HEXD

69. (No3) (HMR_7548No3)
   2.0032e-07 prot_P06865 [extracellular] + pmet_HMR_7548 [lysosome] → chondroitin sulfate D (GlcNAc6S-GlcA2S), degradation product 6 [lysosome] + H+ [lysosome] + N-acetylgalactosamine [lysosome] + sulfate [lysosome]
   Genes: HEXA

70. (No2) (HMR_7544No2)
   2.0032e-07 prot_Q8WVB3 [extracellular] + pmet_HMR_7544 [lysosome] → chondroitin sulfate D (GlcNAc6S-GlcA2S), degradation product 2 [lysosome] + N-acetylgalactosamine [lysosome]
   Genes: HEXD

71. (No3) (HMR_7544No3)
   2.0032e-07 prot_P06865 [extracellular] + pmet_HMR_7544 [lysosome] → chondroitin sulfate D (GlcNAc6S-GlcA2S), degradation product 2 [lysosome] + N-acetylgalactosamine [lysosome]
   Genes: HEXA

72. (arm) (arm_HMR_7543)
   chondroitin sulfate D (GlcNAc6S-GlcA2S), free chain + 2 H2O → pmet_HMR_7543  (lysosome)
   Genes: HEXB or HEXD or HEXA

73. (No1) (HMR_7543No1)
   2.0032e-07 prot_P07686 [extracellular] + pmet_HMR_7543 [lysosome] → chondroitin sulfate D (GlcNAc6S-GlcA2S), degradation product 2 [lysosome] + H+ [lysosome] + N-acetylgalactosamine [lysosome] + sulfate [lysosome]
   Genes: HEXB

74. (No2) (HMR_7543No2)
   2.0032e-07 prot_Q8WVB3 [extracellular] + pmet_HMR_7543 [lysosome] → chondroitin sulfate D (GlcNAc6S-GlcA2S), degradation product 2 [lysosome] + H+ [lysosome] + N-acetylgalactosamine [lysosome] + sulfate [lysosome]
   Genes: HEXD

75. (No3) (HMR_7543No3)
   2.0032e-07 prot_P06865 [extracellular] + pmet_HMR_7543 [lysosome] → chondroitin sulfate D (GlcNAc6S-GlcA2S), degradation product 2 [lysosome] + H+ [lysosome] + N-acetylgalactosamine [lysosome] + sulfate [lysosome]
   Genes: HEXA

76. HMR_7557
   chondroitin sulfate E (GalNAc4,6diS-GlcA) proteoglycan + H2O → L-serine + chondroitin sulfate E (GalNAc4,6diS-GlcA), free chain  (lysosome)

77. (No1) (HMR_7558No1)
   chondroitin sulfate E (GalNAc4,6diS-GlcA), free chain [lysosome] + H2O [lysosome] + 3.0799e-06 prot_P15848 [extracellular] → chondroitin sulfate E (GalNAc4,6diS-GlcA), degradation product 1 [lysosome] + H+ [lysosome] + sulfate [lysosome]
   Genes: ARSB

78. (No1) (HMR_7560No1)
   chondroitin sulfate E (GalNAc4,6diS-GlcA), degradation product 1 [lysosome] + H2O [lysosome] + 1.5632e-07 prot_P16278 [extracellular] + 1.5632e-07 prot_P10619 [extracellular] + 1.5632e-07 prot_Q99519 [extracellular] + 1.5632e-07 prot_P34059 [extracellular] → chondroitin sulfate E (GalNAc4,6diS-GlcA), degradation product 2 [lysosome] + H+ [lysosome] + sulfate [lysosome]
   Genes: CTSA and GALNS and GLB1 and NEU1

79. (arm) (arm_HMR_7561)
   chondroitin sulfate E (GalNAc4,6diS-GlcA), degradation product 2 + H2O → pmet_HMR_7561  (lysosome)
   Genes: HEXB or HEXD or HEXA

80. (No1) (HMR_7561No1)
   2.0032e-07 prot_P07686 [extracellular] + pmet_HMR_7561 [lysosome] → chondroitin sulfate E (GalNAc4,6diS-GlcA), degradation product 3 [lysosome] + N-acetylgalactosamine [lysosome]
   Genes: HEXB

81. (No1) (HMR_7562No1)
   chondroitin sulfate E (GalNAc4,6diS-GlcA), degradation product 3 [lysosome] + H2O [lysosome] + 1.0064e-06 prot_P08236 [extracellular] → chondroitin sulfate E (GalNAc4,6diS-GlcA), degradation product 4 [lysosome] + glucuronate [lysosome]
   Genes: GUSB

82. (arm) (arm_HMR_7563)
   chondroitin sulfate E (GalNAc4,6diS-GlcA), degradation product 4 + 3 H2O → pmet_HMR_7563  (lysosome)
   Genes: HEXB or HEXD or HEXA

83. (No1) (HMR_7563No1)
   2.0032e-07 prot_P07686 [extracellular] + pmet_HMR_7563 [lysosome] → chondroitin sulfate E (GalNAc4,6diS-GlcA), degradation product 7 [lysosome] + 2 H+ [lysosome] + N-acetylgalactosamine [lysosome] + 2 sulfate [lysosome]
   Genes: HEXB

84. (No2) (HMR_7563No2)
   2.0032e-07 prot_Q8WVB3 [extracellular] + pmet_HMR_7563 [lysosome] → chondroitin sulfate E (GalNAc4,6diS-GlcA), degradation product 7 [lysosome] + 2 H+ [lysosome] + N-acetylgalactosamine [lysosome] + 2 sulfate [lysosome]
   Genes: HEXD

85. (No3) (HMR_7563No3)
   2.0032e-07 prot_P06865 [extracellular] + pmet_HMR_7563 [lysosome] → chondroitin sulfate E (GalNAc4,6diS-GlcA), degradation product 7 [lysosome] + 2 H+ [lysosome] + N-acetylgalactosamine [lysosome] + 2 sulfate [lysosome]
   Genes: HEXA

86. (No1) (HMR_7564No1)
   chondroitin sulfate E (GalNAc4,6diS-GlcA), degradation product 4 [lysosome] + H2O [lysosome] + 3.0799e-06 prot_P15848 [extracellular] → chondroitin sulfate E (GalNAc4,6diS-GlcA), degradation product 5 [lysosome] + H+ [lysosome] + sulfate [lysosome]
   Genes: ARSB

87. (arm) (arm_HMR_7565)
   chondroitin sulfate E (GalNAc4,6diS-GlcA), degradation product 5 + H2O → pmet_HMR_7565  (lysosome)
   Genes: CTSA or HYAL2 or GALNS or GLB1 or HYAL3

88. (No1) (HMR_7565No1)
   1.5632e-07 prot_P10619 [extracellular] + pmet_HMR_7565 [lysosome] → chondroitin sulfate E (GalNAc4,6diS-GlcA), degradation product 6 [lysosome] + H+ [lysosome] + sulfate [lysosome]
   Genes: CTSA

89. (arm) (arm_HMR_7566)
   chondroitin sulfate E (GalNAc4,6diS-GlcA), degradation product 6 + H2O → pmet_HMR_7566  (lysosome)
   Genes: HEXB or HEXD or HEXA

90. (No1) (HMR_7566No1)
   2.0032e-07 prot_P07686 [extracellular] + pmet_HMR_7566 [lysosome] → chondroitin sulfate E (GalNAc4,6diS-GlcA), degradation product 7 [lysosome] + N-acetylgalactosamine [lysosome]
   Genes: HEXB

91. (No2) (HMR_7566No2)
   2.0032e-07 prot_Q8WVB3 [extracellular] + pmet_HMR_7566 [lysosome] → chondroitin sulfate E (GalNAc4,6diS-GlcA), degradation product 7 [lysosome] + N-acetylgalactosamine [lysosome]
   Genes: HEXD

92. (No3) (HMR_7566No3)
   2.0032e-07 prot_P06865 [extracellular] + pmet_HMR_7566 [lysosome] → chondroitin sulfate E (GalNAc4,6diS-GlcA), degradation product 7 [lysosome] + N-acetylgalactosamine [lysosome]
   Genes: HEXA

93. (No2) (HMR_7565No2)
   2.0966e-06 prot_Q12891 [extracellular] + pmet_HMR_7565 [lysosome] → chondroitin sulfate E (GalNAc4,6diS-GlcA), degradation product 6 [lysosome] + H+ [lysosome] + sulfate [lysosome]
   Genes: HYAL2

94. (No3) (HMR_7565No3)
   5.1824e-05 prot_P34059 [extracellular] + pmet_HMR_7565 [lysosome] → chondroitin sulfate E (GalNAc4,6diS-GlcA), degradation product 6 [lysosome] + H+ [lysosome] + sulfate [lysosome]
   Genes: GALNS

95. (No4) (HMR_7565No4)
   1.9069e-06 prot_P16278 [extracellular] + pmet_HMR_7565 [lysosome] → chondroitin sulfate E (GalNAc4,6diS-GlcA), degradation product 6 [lysosome] + H+ [lysosome] + sulfate [lysosome]
   Genes: GLB1

96. (No5) (HMR_7565No5)
   2.0966e-06 prot_O43820 [extracellular] + pmet_HMR_7565 [lysosome] → chondroitin sulfate E (GalNAc4,6diS-GlcA), degradation product 6 [lysosome] + H+ [lysosome] + sulfate [lysosome]
   Genes: HYAL3

97. (No2) (HMR_7561No2)
   2.0032e-07 prot_Q8WVB3 [extracellular] + pmet_HMR_7561 [lysosome] → chondroitin sulfate E (GalNAc4,6diS-GlcA), degradation product 3 [lysosome] + N-acetylgalactosamine [lysosome]
   Genes: HEXD

98. (No3) (HMR_7561No3)
   2.0032e-07 prot_P06865 [extracellular] + pmet_HMR_7561 [lysosome] → chondroitin sulfate E (GalNAc4,6diS-GlcA), degradation product 3 [lysosome] + N-acetylgalactosamine [lysosome]
   Genes: HEXA

99. (arm) (arm_HMR_7559)
   chondroitin sulfate E (GalNAc4,6diS-GlcA), free chain + 3 H2O → pmet_HMR_7559  (lysosome)
   Genes: HEXB or HYAL2 or HEXD or HYAL3 or HEXA

100. (No1) (HMR_7559No1)
   2.0032e-07 prot_P07686 [extracellular] + pmet_HMR_7559 [lysosome] → chondroitin sulfate E (GalNAc4,6diS-GlcA), degradation product 3 [lysosome] + 2 H+ [lysosome] + N-acetylgalactosamine [lysosome] + 2 sulfate [lysosome]
   Genes: HEXB

101. (No2) (HMR_7559No2)
   2.0966e-06 prot_Q12891 [extracellular] + pmet_HMR_7559 [lysosome] → chondroitin sulfate E (GalNAc4,6diS-GlcA), degradation product 3 [lysosome] + 2 H+ [lysosome] + N-acetylgalactosamine [lysosome] + 2 sulfate [lysosome]
   Genes: HYAL2

102. (No3) (HMR_7559No3)
   2.0032e-07 prot_Q8WVB3 [extracellular] + pmet_HMR_7559 [lysosome] → chondroitin sulfate E (GalNAc4,6diS-GlcA), degradation product 3 [lysosome] + 2 H+ [lysosome] + N-acetylgalactosamine [lysosome] + 2 sulfate [lysosome]
   Genes: HEXD

103. (No4) (HMR_7559No4)
   2.0966e-06 prot_O43820 [extracellular] + pmet_HMR_7559 [lysosome] → chondroitin sulfate E (GalNAc4,6diS-GlcA), degradation product 3 [lysosome] + 2 H+ [lysosome] + N-acetylgalactosamine [lysosome] + 2 sulfate [lysosome]
   Genes: HYAL3

104. (No5) (HMR_7559No5)
   2.0032e-07 prot_P06865 [extracellular] + pmet_HMR_7559 [lysosome] → chondroitin sulfate E (GalNAc4,6diS-GlcA), degradation product 3 [lysosome] + 2 H+ [lysosome] + N-acetylgalactosamine [lysosome] + 2 sulfate [lysosome]
   Genes: HEXA